679190.3 (emmamglass/ProbioticsAndWomensHealth): Phenylalanine metabolism
Organism: Hoylesella buccalis ATCC 35310
8 reactions and 10 genes.
The model file names no subsystems; reactions are grouped by the subsystem or pathway that their identifiers have in BiGG, VMH, KEGG or MetaCyc, so a group may be only a fragment of its pathway.
The model names genes by KEGG entries, such as lagg:B0E33_10030. These are probably homologs, not this organism's own genes.

- 2-Phenylacetamide + H2O + H+ <-> PACT + NH3 in the cytosol. 2-phenylacetamide amidohydrolase (EC 3.5.1.4), encoded by lagg:B0E33_10030.
- ATP + CoA + PACT -> PPi + AMP + 2 H+ + Phenylacetyl-CoA in the cytosol. Phenylacetate-Coa Ligase (EC 6.2.1.30), encoded by dba:Dbac_1405 or dov:DSCO28_35770.
- Phenylacetyl-CoA + NADPH + O2 + H+ -> H2O + NADP + 2-(1,2-Epoxy-1,2-dihydrophenyl)acetyl-CoA in the cytosol. Phenylacetyl-Coa:Oxygen Oxidoreductase (1,2-Epoxidizing) (EC 1.14.13.149), encoded by tvu:AB849_008040.
- (5Z)-7-carboxy-3-oxohept-5-enoyl-CoA + CoA <-> 5-Carboxy-2-pentenoyl-CoA + Acetyl-CoA in the cytosol. 3-oxo-5,6-dehydrosuberyl-CoA thiolase (EC 2.3.1.16), encoded by aalg:AREALGSMS7_02917.
- 2-Oxepin-2(3H)-ylideneacetyl-CoA -> 2-(1,2-Epoxy-1,2-dihydrophenyl)acetyl-CoA in the cytosol. 2-(1,2-Epoxy-1,2-Dihydrophenyl)Acetyl-Coa Isomerase (EC 5.3.3.18), encoded by aalg:AREALGSMS7_02917.
- Caffeoyl-CoA + S-Adenosyl-L-methionine <-> Feruloyl-CoA + S-Adenosyl-homocysteine + H+ in the cytosol. Caffeoyl-CoA O-methyltransferase (EC 2.1.1.104), encoded by pit:PIN17_A0739.
- Hippurate + H2O <-> Glycine + Benzoate in the cytosol. N-Benzoylglycine amidohydrolase (EC 3.5.1.32), encoded by nib:GU926_05075.
- Phenylpyruvate + L-Glutamate <-> L-Phenylalanine + 2-Oxoglutarate in the cytosol. Phenylalanine Transaminase (EC 2.6.1.1, 2.6.1.5, 2.6.1.57), encoded by pdt:Prede_0674 or poc:NCTC13071_02327 or poc:NCTC13071_01799.